AGORA2 Staphylococcus aureus M1036: Terpenoid backbone biosynthesis
Organism: Staphylococcus aureus M1036
8 reactions and 5 genes.

1. 1-deoxy-D-xylulose 5-phosphate synthase (DXPS), EC 4.1.3.37
   Glyceraldehyde 3-phosphate + H+ + Pyruvate → CO2 + 1-deoxy-D-xylulose 5-phosphate  (cytosol)
   MetaNetX MNXR55306

2. geranylgeranyltranstransferase (GGTT), EC 2.5.1.81
   2-trans,6-trans,10-trans-geranylgeranyl diphosphate(3-) + Isopentenyl diphosphate → all-trans-Pentaprenyl diphosphate + Diphosphate  (cytosol)
   Genes: U59_RS09330 or U59_RS09340
   MetaNetX MNXR71442

3. trans-pentaprenyltranstransferase (PPTT), EC 2.5.1.90
   Isopentenyl diphosphate + all-trans-Pentaprenyl diphosphate → all-trans-Hexaprenyl diphosphate + Diphosphate  (cytosol)
   Genes: U59_RS09330 or U59_RS09340
   MetaNetX MNXR74519

4. trans-hexaprenyltranstransferase (HEXTT), EC 2.5.1.30
   all-trans-Hexaprenyl diphosphate + Isopentenyl diphosphate → all-trans-Heptaprenyl diphosphate + Diphosphate  (cytosol)
   Genes: U59_RS09340 and U59_RS09330
   MetaNetX MNXR69238

5. all-trans-Heptaprenyltransferase (HETT), EC 2.5.1.90
   all-trans-Heptaprenyl diphosphate + Isopentenyl diphosphate → all-trans-Octaprenyl diphosphate + Diphosphate  (cytosol)
   MetaNetX MNXR74518

6. 2-C-methyl-D-erythritol 4-phosphate cytidylyltransferase (MEPCT), EC 2.7.7.60
   2-C-methyl-D-erythritol 4-phosphate + CTP + H+ → 4-(cytidine 5-diphospho)-2-C-methyl-D-erythritol + Diphosphate  (cytosol)
   Genes: U59_RS17060 or U59_RS17040
   MetaNetX MNXR69431

7. 4-(cytidine 5-diphospho)-2-C-methyl-D-erythritol kinase (CDPMEK), EC 2.7.1.148
   4-(cytidine 5-diphospho)-2-C-methyl-D-erythritol + ATP → 2-phospho-4-(cytidine 5-diphospho)-2-C-methyl-D-erythritol + ADP + H+  (cytosol)
   Genes: U59_RS04680
   MetaNetX MNXR1102

8. prenyl transferase (PREN), EC 2.5.1.30
   Farnesyl diphosphate + 4 Isopentenyl diphosphate → all-trans-Heptaprenyl diphosphate + 4 Diphosphate  (cytosol)